Fatty acid elongation in an organism or community that the file does not name
Subsystem of Peptoniphilus_3 (cgj-tang/MAMBO_MCMC_run), a genome-scale metabolic model of an organism or community that the file does not name. It holds 6 reactions and 1 gene.
The model file names no subsystems; reactions are grouped by the subsystem or pathway that their identifiers have in BiGG, VMH, KEGG or MetaCyc, so a group may be only a fragment of its pathway.

1. Lauroyl-CoA:acetyl-CoA C-acyltransferase, EC 2.3.1.16
   Acetyl-CoA + Lauroyl-CoA ⇌ CoA + 3-Oxotetradecanoyl-CoA  (cytosol_0)
   Genes: kb|g.2465.peg.752

2. Hexanoyl-CoA:acetyl-CoA C-acyltransferase, EC 2.3.1.16
   Acetyl-CoA + Hexanoyl-CoA ⇌ CoA + 3-Oxooctanoyl-CoA  (cytosol_0)
   Genes: kb|g.2465.peg.752

3. myristoyl-CoA:acetylCoA C-myristoyltransferase, EC 2.3.1.155, 2.3.1.16
   Acetyl-CoA + Myristoyl-CoA ⇌ CoA + 3-Oxopalmitoyl-CoA  (cytosol_0)
   Genes: kb|g.2465.peg.752

4. Acetyl-CoA:acetyl-CoA C-acetyltransferase, EC 2.3.1.16, 2.3.1.9
   Acetyl-CoA + Butyryl-CoA ⇌ CoA + 3-Oxohexanoyl-CoA  (cytosol_0)
   Genes: (kb|g.2465.peg.752) or (kb|g.2465.peg.752)

5. Decanoyl-CoA:acetyl-CoA C-acyltransferase, EC 2.3.1.16
   Acetyl-CoA + Decanoyl-CoA ⇌ CoA + 3-Oxododecanoyl-CoA  (cytosol_0)
   Genes: kb|g.2465.peg.752

6. Octanoyl-CoA:acetyl-CoA C-acyltransferase, EC 2.3.1.16
   Acetyl-CoA + Octanoyl-CoA ⇌ CoA + 3-Oxodecanoyl-CoA  (cytosol_0)
   Genes: kb|g.2465.peg.752